Carbon fixation in photosynthetic organisms in Synechococcus sp. (strain CC9311)
Subsystem of Path2Models BMID000000140655, a genome-scale metabolic model of Synechococcus sp. (strain CC9311). It holds 19 reactions and 34 genes.
The model assigns no subsystems; reactions are grouped by the KEGG pathway of their KEGG reaction, so a group may be only a fragment of its pathway. Arrows are two-way because the pipeline did not curate directions.

1. D-fructose-1,6-bisphosphate D-glyceraldehyde-3-phosphate-lyase (glycerone-phosphate-forming), EC 4.1.2.13
   D-fructofuranose 1,6-bisphosphate(4-) <=> D-glyceraldehyde 3-phosphate + glycerone phosphate  (intracellular)
   Genes: sync_1703 or sync_1704 or MetaCyc_GIVP_1703_MONOMER or MetaCyc_GIVP_1704_MONOMER
   KEGG R01068, R01070

2. D-glyceraldehyde-3-phosphate:NAD+ oxidoreductase (phosphorylating), EC 1.2.1.12, 1.2.1.13, 1.2.1.59
   H(+) + NADH(2-) + 3-phosphonato-D-glyceroyl phosphate(4-) <=> D-glyceraldehyde 3-phosphate + NAD(+) + phosphate  (intracellular)
   Genes: sync_0872 or sync_0029
   KEGG R01061

3. D-glyceraldehyde-3-phosphate aldose-ketose-isomerase, EC 5.3.1.1
   glycerone phosphate <=> D-glyceraldehyde 3-phosphate  (intracellular)
   Genes: sync_1210 or MetaCyc_GIVP_1210_MONOMER
   KEGG R01015

4. D-glyceraldehyde-3-phosphate:NADP+ oxidoreductase (phosphorylating), EC 1.2.1.13, 1.2.1.59
   H(+) + 3-phosphonato-D-glyceroyl phosphate(4-) + NADPH <=> NADP(+) + D-glyceraldehyde 3-phosphate + phosphate  (intracellular)
   Genes: sync_0029 or sync_0872 or MetaCyc_GIVP_29_MONOMER or MetaCyc_GIVP_872_MONOMER
   KEGG R01063

5. Sedoheptulose-7-phosphate:D-glyceraldehyde-3-phosphate glycolaldehyde transferase, EC 2.2.1.1
   sedoheptulose 7-phosphate(2-) + D-glyceraldehyde 3-phosphate <=> D-xylulose 5-phosphate(2-) + D-ribose 5-phosphate  (intracellular)
   Genes: sync_0130 or MetaCyc_GIVP_130_MONOMER
   KEGG R01641

6. D-ribose-5-phosphate aldose-ketose-isomerase, EC 5.3.1.20, 5.3.1.6
   D-ribulose 5-phosphate(2-) <=> D-ribose 5-phosphate  (intracellular)
   Genes: sync_2363 or MetaCyc_GIVP_2363_MONOMER
   KEGG R01056

7. D-Ribulose-5-phosphate 3-epimerase, EC 5.1.3.1
   D-xylulose 5-phosphate(2-) <=> D-ribulose 5-phosphate(2-)  (intracellular)
   Genes: sync_1683 or sync_1684 or MetaCyc_GIVP_1683_MONOMER or MetaCyc_GIVP_1684_MONOMER
   KEGG R01529

8. ATP:D-ribulose-5-phosphate 1-phosphotransferase, EC 2.7.1.19
   H(+) + D-ribulose 1,5-bisphosphate(4-) + ADP <=> D-ribulose 5-phosphate(2-) + ATP  (intracellular)
   Genes: sync_1711 or MetaCyc_GIVP_1318_MONOMER or MetaCyc_GIVP_1711_MONOMER
   KEGG R01523

9. D-Fructose 6-phosphate:D-glyceraldehyde-3-phosphate glycolaldehyde transferase, EC 2.2.1.1
   D-xylulose 5-phosphate(2-) + D-erythrose 4-phosphate(2-) <=> D-glyceraldehyde 3-phosphate + beta-D-fructofuranose 6-phosphate(2-)  (intracellular)
   Genes: sync_0130 or MetaCyc_GIVP_130_MONOMER
   KEGG R01067, R01830

10. D-Fructose-1,6-bisphosphate 1-phosphohydrolase, EC 3.1.3.11
   H2O + D-fructofuranose 1,6-bisphosphate(4-) <=> beta-D-fructofuranose 6-phosphate(2-) + phosphate  (intracellular)
   Genes: sync_1685 or MetaCyc_GIVP_1685_MONOMER
   KEGG R00762, R04780

11. (S)-malate:NAD+ oxidoreductase, EC 1.1.1.299, 1.1.1.37, 1.1.1.38
   H(+) + NADH(2-) + oxaloacetate <=> NAD(+) + (S)-malate  (intracellular)
   KEGG R00342

12. Sedoheptulose 1,7-bisphosphate D-glyceraldehyde-3-phosphate-lyase, EC 4.1.2.-, 4.1.2.13
   D-erythrose 4-phosphate(2-) + glycerone phosphate <=> sedoheptulose 1,7-bisphosphate(4-)  (intracellular)
   Genes: sync_1703 or sync_1704 or MetaCyc_GIVP_1703_MONOMER
   KEGG R01829

13. Sedoheptulose 1,7-bisphosphate 1-phosphohydrolase, EC 3.1.3.11, 3.1.3.37
   sedoheptulose 7-phosphate(2-) + phosphate <=> sedoheptulose 1,7-bisphosphate(4-) + H2O  (intracellular)
   Genes: sync_1685 or MetaCyc_GIVP_1685_MONOMER
   KEGG R01845

14. ATP:3-phospho-D-glycerate 1-phosphotransferase, EC 2.7.2.3
   3-phosphonato-D-glyceroyl phosphate(4-) + ADP <=> 3-phospho-D-glycerate + ATP  (intracellular)
   Genes: sync_2709 or MetaCyc_GIVP_2710_MONOMER
   KEGG R01512

15. 3-phospho-D-glycerate carboxy-lyase (dimerizing; D-ribulose-1,5-bisphosphate-forming), EC 4.1.1.39
   2 H(+) + 2 3-phospho-D-glycerate <=> D-ribulose 1,5-bisphosphate(4-) + CO(2) + H2O  (intracellular)
   Genes: sync_1966 or sync_1967 or MetaCyc_GIVP_1966_MONOMER or MetaCyc_GIVP_1967_MONOMER
   KEGG R00024

16. phosphate:oxaloacetate carboxy-lyase (adding phosphate;phosphoenolpyruvate-forming), EC 4.1.1.31
   H(+) + oxaloacetate + phosphate <=> CO(2) + H2O + phosphoenolpyruvate  (intracellular)
   Genes: sync_0460
   KEGG R00345

17. ATP:oxaloacetate carboxy-lyase (transphosphorylating;phosphoenolpyruvate-forming), EC 4.1.1.49
   CO(2) + ADP + phosphoenolpyruvate <=> ATP + oxaloacetate  (intracellular)
   Genes: sync_0460
   KEGG R00341

18. L-Aspartate:2-oxoglutarate aminotransferase, EC 2.6.1.1
   oxaloacetate + L-glutamate <=> 2-oxoglutarate + L-aspartate(1-)  (intracellular)
   Genes: sync_1671 or MetaCyc_GIVP_1671_MONOMER
   KEGG R00355

19. L-Alanine:2-oxoglutarate aminotransferase, EC 2.6.1.2
   pyruvate + L-glutamate <=> 2-oxoglutarate + L-alanine zwitterion  (intracellular)
   Genes: sync_1566 or sync_2295 or sync_1671
   KEGG R00258